Organism: Homo sapiens

## Associated metabolites
PE(18:1(11Z)/24:1(15Z)); PE(18:1(11Z)/P-16:0); PE(18:1(11Z)/P-18:0); PE(18:1(11Z)/P-18:1(11Z)); PE(18:1(11Z)/P-18:1(9Z)); PE(18:1(9Z)/14:0); PE(18:1(9Z)/14:1(9Z)); PE(18:1(9Z)/15:0); PE(18:1(9Z)/16:0); PE(18:1(9Z)/16:1(9Z)); PE(18:1(9Z)/18:0); PE(18:1(9Z)/18:1(11Z)); PE(18:1(9Z)/18:1(9Z)); PE(18:1(9Z)/18:2(9Z,12Z)); PE(18:1(9Z)/18:3(6Z,9Z,12Z)); PE(18:1(9Z)/18:3(9Z,12Z,15Z)); PE(18:1(9Z)/18:4(6Z,9Z,12Z,15Z)); PE(18:1(9Z)/20:0); PE(18:1(9Z)/20:1(11Z)); PE(18:1(9Z)/20:2(11Z,14Z)); PE(18:1(9Z)/20:3(5Z,8Z,11Z)); PE(18:1(9Z)/20:3(8Z,11Z,14Z)); PE(18:1(9Z)/20:4(5Z,8Z,11Z,14Z)); PE(18:1(9Z)/20:4(8Z,11Z,14Z,17Z)); PE(18:1(9Z)/20:5(5Z,8Z,11Z,14Z,17Z)); PE(18:1(9Z)/22:0); PE(18:1(9Z)/22:1(13Z)); PE(18:1(9Z)/22:2(13Z,16Z)); PE(18:1(9Z)/22:4(7Z,10Z,13Z,16Z)); PE(18:1(9Z)/22:5(4Z,7Z,10Z,13Z,16Z)); PE(18:1(9Z)/22:5(7Z,10Z,13Z,16Z,19Z)); PE(18:1(9Z)/22:6(4Z,7Z,10Z,13Z,16Z,19Z)); PE(18:1(9Z)/24:0); PE(18:1(9Z)/24:1(15Z)); PE(18:1(9Z)/P-16:0); PE(18:1(9Z)/P-18:0); PE(18:1(9Z)/P-18:1(11Z)); PE(18:1(9Z)/P-18:1(9Z)); PE(18:2(9Z,12Z)/14:0); PE(18:2(9Z,12Z)/14:1(9Z)); PE(18:2(9Z,12Z)/15:0); PE(18:2(9Z,12Z)/16:0); PE(18:2(9Z,12Z)/16:1(9Z)); PE(18:2(9Z,12Z)/18:0); PE(18:2(9Z,12Z)/18:1(11Z)); PE(18:2(9Z,12Z)/18:1(9Z)); PE(18:2(9Z,12Z)/18:2(9Z,12Z)); PE(18:2(9Z,12Z)/18:3(6Z,9Z,12Z)); PE(18:2(9Z,12Z)/18:3(9Z,12Z,15Z)); PE(18:2(9Z,12Z)/18:4(6Z,9Z,12Z,15Z)); PE(18:2(9Z,12Z)/20:0); PE(18:2(9Z,12Z)/20:1(11Z)); PE(18:2(9Z,12Z)/20:2(11Z,14Z)); PE(18:2(9Z,12Z)/20:3(5Z,8Z,11Z)); PE(18:2(9Z,12Z)/20:3(8Z,11Z,14Z)); PE(18:2(9Z,12Z)/20:4(5Z,8Z,11Z,14Z)); PE(18:2(9Z,12Z)/20:4(8Z,11Z,14Z,17Z)); PE(18:2(9Z,12Z)/20:5(5Z,8Z,11Z,14Z,17Z)); PE(18:2(9Z,12Z)/22:0); PE(18:2(9Z,12Z)/22:1(13Z)); PE(18:2(9Z,12Z)/22:2(13Z,16Z)); PE(18:2(9Z,12Z)/22:4(7Z,10Z,13Z,16Z)); PE(18:2(9Z,12Z)/22:5(4Z,7Z,10Z,13Z,16Z)); PE(18:2(9Z,12Z)/22:5(7Z,10Z,13Z,16Z,19Z)); PE(18:2(9Z,12Z)/22:6(4Z,7Z,10Z,13Z,16Z,19Z)); PE(18:2(9Z,12Z)/24:0); PE(18:2(9Z,12Z)/24:1(15Z)); PE(18:2(9Z,12Z)/P-16:0); PE(18:2(9Z,12Z)/P-18:0); PE(18:2(9Z,12Z)/P-18:1(11Z)); PE(18:2(9Z,12Z)/P-18:1(9Z)); PE(18:3(6Z,9Z,12Z)/14:0); PE(18:3(6Z,9Z,12Z)/14:1(9Z)); PE(18:3(6Z,9Z,12Z)/15:0); PE(18:3(6Z,9Z,12Z)/16:0); PE(18:3(6Z,9Z,12Z)/16:1(9Z)); PE(18:3(6Z,9Z,12Z)/18:0); PE(18:3(6Z,9Z,12Z)/18:1(11Z)); PE(18:3(6Z,9Z,12Z)/18:1(9Z)); PE(18:3(6Z,9Z,12Z)/18:2(9Z,12Z)); PE(18:3(6Z,9Z,12Z)/18:3(6Z,9Z,12Z)); PE(18:3(6Z,9Z,12Z)/18:3(9Z,12Z,15Z)); PE(18:3(6Z,9Z,12Z)/18:4(6Z,9Z,12Z,15Z)); PE(18:3(6Z,9Z,12Z)/20:0); PE(18:3(6Z,9Z,12Z)/20:1(11Z)); PE(18:3(6Z,9Z,12Z)/20:2(11Z,14Z)); PE(18:3(6Z,9Z,12Z)/20:3(5Z,8Z,11Z)); PE(18:3(6Z,9Z,12Z)/20:3(8Z,11Z,14Z)); PE(18:3(6Z,9Z,12Z)/20:4(5Z,8Z,11Z,14Z)); PE(18:3(6Z,9Z,12Z)/20:4(8Z,11Z,14Z,17Z)); PE(18:3(6Z,9Z,12Z)/20:5(5Z,8Z,11Z,14Z,17Z)); PE(18:3(6Z,9Z,12Z)/22:0); PE(18:3(6Z,9Z,12Z)/22:1(13Z)); PE(18:3(6Z,9Z,12Z)/22:2(13Z,16Z)); PE(18:3(6Z,9Z,12Z)/22:4(7Z,10Z,13Z,16Z)); PE(18:3(6Z,9Z,12Z)/22:5(4Z,7Z,10Z,13Z,16Z)); PE(18:3(6Z,9Z,12Z)/22:5(7Z,10Z,13Z,16Z,19Z)); PE(18:3(6Z,9Z,12Z)/22:6(4Z,7Z,10Z,13Z,16Z,19Z)); PE(18:3(6Z,9Z,12Z)/24:0); PE(18:3(6Z,9Z,12Z)/24:1(15Z)); PE(18:3(6Z,9Z,12Z)/P-16:0); PE(18:3(6Z,9Z,12Z)/P-18:0); PE(18:3(6Z,9Z,12Z)/P-18:1(11Z)); PE(18:3(6Z,9Z,12Z)/P-18:1(9Z)); PE(18:3(9Z,12Z,15Z)/14:0); PE(18:3(9Z,12Z,15Z)/14:1(9Z)); PE(18:3(9Z,12Z,15Z)/15:0); PE(18:3(9Z,12Z,15Z)/16:0); PE(18:3(9Z,12Z,15Z)/16:1(9Z)); PE(18:3(9Z,12Z,15Z)/18:0); PE(18:3(9Z,12Z,15Z)/18:1(11Z)); PE(18:3(9Z,12Z,15Z)/18:1(9Z)); PE(18:3(9Z,12Z,15Z)/18:2(9Z,12Z)); PE(18:3(9Z,12Z,15Z)/18:3(6Z,9Z,12Z)); PE(18:3(9Z,12Z,15Z)/18:3(9Z,12Z,15Z)); PE(18:3(9Z,12Z,15Z)/18:4(6Z,9Z,12Z,15Z)); PE(18:3(9Z,12Z,15Z)/20:0); PE(18:3(9Z,12Z,15Z)/20:1(11Z)); PE(18:3(9Z,12Z,15Z)/20:2(11Z,14Z)); PE(18:3(9Z,12Z,15Z)/20:3(5Z,8Z,11Z)); PE(18:3(9Z,12Z,15Z)/20:3(8Z,11Z,14Z)); PE(18:3(9Z,12Z,15Z)/20:4(5Z,8Z,11Z,14Z)); PE(18:3(9Z,12Z,15Z)/20:4(8Z,11Z,14Z,17Z)); PE(18:3(9Z,12Z,15Z)/20:5(5Z,8Z,11Z,14Z,17Z)); PE(18:3(9Z,12Z,15Z)/22:0); PE(18:3(9Z,12Z,15Z)/22:1(13Z)); PE(18:3(9Z,12Z,15Z)/22:2(13Z,16Z)); PE(18:3(9Z,12Z,15Z)/22:4(7Z,10Z,13Z,16Z)); PE(18:3(9Z,12Z,15Z)/22:5(4Z,7Z,10Z,13Z,16Z)); PE(18:3(9Z,12Z,15Z)/22:5(7Z,10Z,13Z,16Z,19Z)); PE(18:3(9Z,12Z,15Z)/22:6(4Z,7Z,10Z,13Z,16Z,19Z)); PE(18:3(9Z,12Z,15Z)/24:0); PE(18:3(9Z,12Z,15Z)/24:1(15Z)); PE(18:3(9Z,12Z,15Z)/P-16:0); PE(18:3(9Z,12Z,15Z)/P-18:0); PE(18:3(9Z,12Z,15Z)/P-18:1(11Z)); PE(18:3(9Z,12Z,15Z)/P-18:1(9Z)); PE(18:4(6Z,9Z,12Z,15Z)/14:0); PE(18:4(6Z,9Z,12Z,15Z)/14:1(9Z)); PE(18:4(6Z,9Z,12Z,15Z)/15:0); PE(18:4(6Z,9Z,12Z,15Z)/16:0); PE(18:4(6Z,9Z,12Z,15Z)/16:1(9Z)); PE(18:4(6Z,9Z,12Z,15Z)/18:0); PE(18:4(6Z,9Z,12Z,15Z)/18:1(11Z)); PE(18:4(6Z,9Z,12Z,15Z)/18:1(9Z)); PE(18:4(6Z,9Z,12Z,15Z)/18:2(9Z,12Z)); PE(18:4(6Z,9Z,12Z,15Z)/18:3(6Z,9Z,12Z)); PE(18:4(6Z,9Z,12Z,15Z)/18:3(9Z,12Z,15Z)); PE(18:4(6Z,9Z,12Z,15Z)/18:4(6Z,9Z,12Z,15Z)); PE(18:4(6Z,9Z,12Z,15Z)/20:0); PE(18:4(6Z,9Z,12Z,15Z)/20:1(11Z)); PE(18:4(6Z,9Z,12Z,15Z)/20:2(11Z,14Z)); PE(18:4(6Z,9Z,12Z,15Z)/20:3(5Z,8Z,11Z)); PE(18:4(6Z,9Z,12Z,15Z)/20:3(8Z,11Z,14Z)); PE(18:4(6Z,9Z,12Z,15Z)/20:4(5Z,8Z,11Z,14Z)); PE(18:4(6Z,9Z,12Z,15Z)/20:4(8Z,11Z,14Z,17Z)); PE(18:4(6Z,9Z,12Z,15Z)/20:5(5Z,8Z,11Z,14Z,17Z)); PE(18:4(6Z,9Z,12Z,15Z)/22:0); PE(18:4(6Z,9Z,12Z,15Z)/22:1(13Z)); PE(18:4(6Z,9Z,12Z,15Z)/22:2(13Z,16Z)); PE(18:4(6Z,9Z,12Z,15Z)/22:4(7Z,10Z,13Z,16Z)); PE(18:4(6Z,9Z,12Z,15Z)/22:5(4Z,7Z,10Z,13Z,16Z)); PE(18:4(6Z,9Z,12Z,15Z)/22:5(7Z,10Z,13Z,16Z,19Z)); PE(18:4(6Z,9Z,12Z,15Z)/22:6(4Z,7Z,10Z,13Z,16Z,19Z)); PE(18:4(6Z,9Z,12Z,15Z)/24:0); PE(18:4(6Z,9Z,12Z,15Z)/24:1(15Z)); PE(18:4(6Z,9Z,12Z,15Z)/P-16:0); PE(18:4(6Z,9Z,12Z,15Z)/P-18:0); PE(18:4(6Z,9Z,12Z,15Z)/P-18:1(11Z)); PE(18:4(6Z,9Z,12Z,15Z)/P-18:1(9Z)); PE(20:0/14:0); PE(20:0/14:1(9Z)); PE(20:0/15:0); PE(20:0/16:0); PE(20:0/16:1(9Z)); PE(20:0/18:0); PE(20:0/18:1(11Z)); PE(20:0/18:1(9Z)); PE(20:0/18:2(9Z,12Z)); PE(20:0/18:3(6Z,9Z,12Z)); PE(20:0/18:3(9Z,12Z,15Z)); PE(20:0/18:4(6Z,9Z,12Z,15Z)); PE(20:0/20:0); PE(20:0/20:1(11Z)); PE(20:0/20:2(11Z,14Z)); PE(20:0/20:3(5Z,8Z,11Z)); PE(20:0/20:3(8Z,11Z,14Z)); PE(20:0/20:4(5Z,8Z,11Z,14Z)); PE(20:0/20:4(8Z,11Z,14Z,17Z)); PE(20:0/20:5(5Z,8Z,11Z,14Z,17Z)); PE(20:0/22:0); PE(20:0/22:1(13Z)); PE(20:0/22:2(13Z,16Z)); PE(20:0/22:4(7Z,10Z,13Z,16Z)); PE(20:0/22:5(4Z,7Z,10Z,13Z,16Z)); PE(20:0/22:5(7Z,10Z,13Z,16Z,19Z)); PE(20:0/22:6(4Z,7Z,10Z,13Z,16Z,19Z)); PE(20:0/24:0); PE(20:0/24:1(15Z)); PE(20:0/P-16:0); PE(20:0/P-18:0); PE(20:0/P-18:1(11Z)); PE(20:0/P-18:1(9Z)); PE(20:1(11Z)/14:0); PE(20:1(11Z)/14:1(9Z)); PE(20:1(11Z)/15:0); PE(20:1(11Z)/16:0); PE(20:1(11Z)/16:1(9Z)); PE(20:1(11Z)/18:0); PE(20:1(11Z)/18:1(11Z)); PE(20:1(11Z)/18:1(9Z)); PE(20:1(11Z)/18:2(9Z,12Z)); PE(20:1(11Z)/18:3(6Z,9Z,12Z)); PE(20:1(11Z)/18:3(9Z,12Z,15Z)); PE(20:1(11Z)/18:4(6Z,9Z,12Z,15Z)); PE(20:1(11Z)/20:0); PE(20:1(11Z)/20:1(11Z)); PE(20:1(11Z)/20:2(11Z,14Z)); PE(20:1(11Z)/20:3(5Z,8Z,11Z)); PE(20:1(11Z)/20:3(8Z,11Z,14Z)); PE(20:1(11Z)/20:4(5Z,8Z,11Z,14Z)); PE(20:1(11Z)/20:4(8Z,11Z,14Z,17Z)); PE(20:1(11Z)/20:5(5Z,8Z,11Z,14Z,17Z)); PE(20:1(11Z)/22:0); PE(20:1(11Z)/22:1(13Z)); PE(20:1(11Z)/22:2(13Z,16Z)); PE(20:1(11Z)/22:4(7Z,10Z,13Z,16Z)); PE(20:1(11Z)/22:5(4Z,7Z,10Z,13Z,16Z)); PE(20:1(11Z)/22:5(7Z,10Z,13Z,16Z,19Z)); PE(20:1(11Z)/22:6(4Z,7Z,10Z,13Z,16Z,19Z)); PE(20:1(11Z)/24:0); PE(20:1(11Z)/24:1(15Z)); PE(20:1(11Z)/P-16:0); PE(20:1(11Z)/P-18:0); PE(20:1(11Z)/P-18:1(11Z)); PE(20:1(11Z)/P-18:1(9Z)); PE(20:2(11Z,14Z)/14:0); PE(20:2(11Z,14Z)/14:1(9Z)); PE(20:2(11Z,14Z)/15:0); PE(20:2(11Z,14Z)/16:0); PE(20:2(11Z,14Z)/16:1(9Z)); PE(20:2(11Z,14Z)/18:0); PE(20:2(11Z,14Z)/18:1(11Z)); PE(20:2(11Z,14Z)/18:1(9Z)); PE(20:2(11Z,14Z)/18:2(9Z,12Z)); PE(20:2(11Z,14Z)/18:3(6Z,9Z,12Z)); PE(20:2(11Z,14Z)/18:3(9Z,12Z,15Z)); PE(20:2(11Z,14Z)/18:4(6Z,9Z,12Z,15Z)); PE(20:2(11Z,14Z)/20:0); PE(20:2(11Z,14Z)/20:1(11Z)); PE(20:2(11Z,14Z)/20:2(11Z,14Z)); PE(20:2(11Z,14Z)/20:3(5Z,8Z,11Z)); PE(20:2(11Z,14Z)/20:3(8Z,11Z,14Z)); PE(20:2(11Z,14Z)/20:4(5Z,8Z,11Z,14Z)); PE(20:2(11Z,14Z)/20:4(8Z,11Z,14Z,17Z)); PE(20:2(11Z,14Z)/20:5(5Z,8Z,11Z,14Z,17Z)); PE(20:2(11Z,14Z)/22:0); PE(20:2(11Z,14Z)/22:1(13Z)); PE(20:2(11Z,14Z)/22:2(13Z,16Z)); PE(20:2(11Z,14Z)/22:4(7Z,10Z,13Z,16Z)); PE(20:2(11Z,14Z)/22:5(4Z,7Z,10Z,13Z,16Z)); PE(20:2(11Z,14Z)/22:5(7Z,10Z,13Z,16Z,19Z)); PE(20:2(11Z,14Z)/22:6(4Z,7Z,10Z,13Z,16Z,19Z)); PE(20:2(11Z,14Z)/24:0); PE(20:2(11Z,14Z)/24:1(15Z)); PE(20:2(11Z,14Z)/P-16:0); PE(20:2(11Z,14Z)/P-18:0); PE(20:2(11Z,14Z)/P-18:1(11Z)); PE(20:2(11Z,14Z)/P-18:1(9Z)); PE(20:3(5Z,8Z,11Z)/14:0); PE(20:3(5Z,8Z,11Z)/14:1(9Z)); PE(20:3(5Z,8Z,11Z)/15:0); PE(20:3(5Z,8Z,11Z)/16:0); PE(20:3(5Z,8Z,11Z)/16:1(9Z)); PE(20:3(5Z,8Z,11Z)/18:0); PE(20:3(5Z,8Z,11Z)/18:1(11Z)); PE(20:3(5Z,8Z,11Z)/18:1(9Z)); PE(20:3(5Z,8Z,11Z)/18:2(9Z,12Z)); PE(20:3(5Z,8Z,11Z)/18:3(6Z,9Z,12Z)); PE(20:3(5Z,8Z,11Z)/18:3(9Z,12Z,15Z)); PE(20:3(5Z,8Z,11Z)/18:4(6Z,9Z,12Z,15Z)); PE(20:3(5Z,8Z,11Z)/20:0); PE(20:3(5Z,8Z,11Z)/20:1(11Z)); PE(20:3(5Z,8Z,11Z)/20:2(11Z,14Z)); PE(20:3(5Z,8Z,11Z)/20:3(5Z,8Z,11Z)); PE(20:3(5Z,8Z,11Z)/20:3(8Z,11Z,14Z)); PE(20:3(5Z,8Z,11Z)/20:4(5Z,8Z,11Z,14Z)); PE(20:3(5Z,8Z,11Z)/20:4(8Z,11Z,14Z,17Z)); PE(20:3(5Z,8Z,11Z)/20:5(5Z,8Z,11Z,14Z,17Z)); PE(20:3(5Z,8Z,11Z)/22:0); PE(20:3(5Z,8Z,11Z)/22:1(13Z)); PE(20:3(5Z,8Z,11Z)/22:2(13Z,16Z)); PE(20:3(5Z,8Z,11Z)/22:4(7Z,10Z,13Z,16Z)); PE(20:3(5Z,8Z,11Z)/22:5(4Z,7Z,10Z,13Z,16Z)); PE(20:3(5Z,8Z,11Z)/22:5(7Z,10Z,13Z,16Z,19Z)); PE(20:3(5Z,8Z,11Z)/22:6(4Z,7Z,10Z,13Z,16Z,19Z)); PE(20:3(5Z,8Z,11Z)/24:0); PE(20:3(5Z,8Z,11Z)/24:1(15Z)); PE(20:3(5Z,8Z,11Z)/P-16:0); PE(20:3(5Z,8Z,11Z)/P-18:0); PE(20:3(5Z,8Z,11Z)/P-18:1(11Z)); PE(20:3(5Z,8Z,11Z)/P-18:1(9Z)); PE(20:3(8Z,11Z,14Z)/14:0); PE(20:3(8Z,11Z,14Z)/14:1(9Z)); PE(20:3(8Z,11Z,14Z)/15:0); PE(20:3(8Z,11Z,14Z)/16:0); PE(20:3(8Z,11Z,14Z)/16:1(9Z)); PE(20:3(8Z,11Z,14Z)/18:0); PE(20:3(8Z,11Z,14Z)/18:1(11Z)); PE(20:3(8Z,11Z,14Z)/18:1(9Z)); PE(20:3(8Z,11Z,14Z)/18:2(9Z,12Z)); PE(20:3(8Z,11Z,14Z)/18:3(6Z,9Z,12Z)); PE(20:3(8Z,11Z,14Z)/18:3(9Z,12Z,15Z)); PE(20:3(8Z,11Z,14Z)/18:4(6Z,9Z,12Z,15Z)); PE(20:3(8Z,11Z,14Z)/20:0); PE(20:3(8Z,11Z,14Z)/20:1(11Z)); PE(20:3(8Z,11Z,14Z)/20:2(11Z,14Z)); PE(20:3(8Z,11Z,14Z)/20:3(5Z,8Z,11Z)); PE(20:3(8Z,11Z,14Z)/20:3(8Z,11Z,14Z)); PE(20:3(8Z,11Z,14Z)/20:4(5Z,8Z,11Z,14Z)); PE(20:3(8Z,11Z,14Z)/20:4(8Z,11Z,14Z,17Z)); PE(20:3(8Z,11Z,14Z)/20:5(5Z,8Z,11Z,14Z,17Z)); PE(20:3(8Z,11Z,14Z)/22:0); PE(20:3(8Z,11Z,14Z)/22:1(13Z)); PE(20:3(8Z,11Z,14Z)/22:2(13Z,16Z)); PE(20:3(8Z,11Z,14Z)/22:4(7Z,10Z,13Z,16Z)); PE(20:3(8Z,11Z,14Z)/22:5(4Z,7Z,10Z,13Z,16Z)); PE(20:3(8Z,11Z,14Z)/22:5(7Z,10Z,13Z,16Z,19Z)); PE(20:3(8Z,11Z,14Z)/22:6(4Z,7Z,10Z,13Z,16Z,19Z)); PE(20:3(8Z,11Z,14Z)/24:0); PE(20:3(8Z,11Z,14Z)/24:1(15Z)); PE(20:3(8Z,11Z,14Z)/P-16:0); PE(20:3(8Z,11Z,14Z)/P-18:0); PE(20:3(8Z,11Z,14Z)/P-18:1(11Z)); PE(20:3(8Z,11Z,14Z)/P-18:1(9Z)); PE(20:4(5Z,8Z,11Z,14Z)/14:0); PE(20:4(5Z,8Z,11Z,14Z)/14:1(9Z)); PE(20:4(5Z,8Z,11Z,14Z)/15:0); PE(20:4(5Z,8Z,11Z,14Z)/16:0); PE(20:4(5Z,8Z,11Z,14Z)/16:1(9Z)); PE(20:4(5Z,8Z,11Z,14Z)/18:0); PE(20:4(5Z,8Z,11Z,14Z)/18:1(11Z)); PE(20:4(5Z,8Z,11Z,14Z)/18:1(9Z)); PE(20:4(5Z,8Z,11Z,14Z)/18:2(9Z,12Z)); PE(20:4(5Z,8Z,11Z,14Z)/18:3(6Z,9Z,12Z)); PE(20:4(5Z,8Z,11Z,14Z)/18:3(9Z,12Z,15Z)); PE(20:4(5Z,8Z,11Z,14Z)/18:4(6Z,9Z,12Z,15Z)); PE(20:4(5Z,8Z,11Z,14Z)/20:0); PE(20:4(5Z,8Z,11Z,14Z)/20:1(11Z)); PE(20:4(5Z,8Z,11Z,14Z)/20:2(11Z,14Z)); PE(20:4(5Z,8Z,11Z,14Z)/20:3(5Z,8Z,11Z)); PE(20:4(5Z,8Z,11Z,14Z)/20:3(8Z,11Z,14Z)); PE(20:4(5Z,8Z,11Z,14Z)/20:4(5Z,8Z,11Z,14Z)); PE(20:4(5Z,8Z,11Z,14Z)/20:4(8Z,11Z,14Z,17Z)); PE(20:4(5Z,8Z,11Z,14Z)/20:5(5Z,8Z,11Z,14Z,17Z)); PE(20:4(5Z,8Z,11Z,14Z)/22:0); PE(20:4(5Z,8Z,11Z,14Z)/22:1(13Z)); PE(20:4(5Z,8Z,11Z,14Z)/22:2(13Z,16Z)); PE(20:4(5Z,8Z,11Z,14Z)/22:4(7Z,10Z,13Z,16Z)); PE(20:4(5Z,8Z,11Z,14Z)/22:5(4Z,7Z,10Z,13Z,16Z)); PE(20:4(5Z,8Z,11Z,14Z)/22:5(7Z,10Z,13Z,16Z,19Z)); PE(20:4(5Z,8Z,11Z,14Z)/22:6(4Z,7Z,10Z,13Z,16Z,19Z)); PE(20:4(5Z,8Z,11Z,14Z)/24:0); PE(20:4(5Z,8Z,11Z,14Z)/24:1(15Z)); PE(20:4(5Z,8Z,11Z,14Z)/P-16:0); PE(20:4(5Z,8Z,11Z,14Z)/P-18:0); PE(20:4(5Z,8Z,11Z,14Z)/P-18:1(11Z)); PE(20:4(5Z,8Z,11Z,14Z)/P-18:1(9Z)); PE(20:4(8Z,11Z,14Z,17Z)/14:0); PE(20:4(8Z,11Z,14Z,17Z)/14:1(9Z)); PE(20:4(8Z,11Z,14Z,17Z)/15:0); PE(20:4(8Z,11Z,14Z,17Z)/16:0); PE(20:4(8Z,11Z,14Z,17Z)/16:1(9Z)); PE(20:4(8Z,11Z,14Z,17Z)/18:0); PE(20:4(8Z,11Z,14Z,17Z)/18:1(11Z)); PE(20:4(8Z,11Z,14Z,17Z)/18:1(9Z)); PE(20:4(8Z,11Z,14Z,17Z)/18:2(9Z,12Z)); PE(20:4(8Z,11Z,14Z,17Z)/18:3(6Z,9Z,12Z)); PE(20:4(8Z,11Z,14Z,17Z)/18:3(9Z,12Z,15Z)); PE(20:4(8Z,11Z,14Z,17Z)/18:4(6Z,9Z,12Z,15Z)); PE(20:4(8Z,11Z,14Z,17Z)/20:0); PE(20:4(8Z,11Z,14Z,17Z)/20:1(11Z)); PE(20:4(8Z,11Z,14Z,17Z)/20:2(11Z,14Z)); PE(20:4(8Z,11Z,14Z,17Z)/20:3(5Z,8Z,11Z)); PE(20:4(8Z,11Z,14Z,17Z)/20:3(8Z,11Z,14Z)); PE(20:4(8Z,11Z,14Z,17Z)/20:4(5Z,8Z,11Z,14Z)); PE(20:4(8Z,11Z,14Z,17Z)/20:4(8Z,11Z,14Z,17Z)); PE(20:4(8Z,11Z,14Z,17Z)/20:5(5Z,8Z,11Z,14Z,17Z)); PE(20:4(8Z,11Z,14Z,17Z)/22:0); PE(20:4(8Z,11Z,14Z,17Z)/22:1(13Z)); PE(20:4(8Z,11Z,14Z,17Z)/22:2(13Z,16Z)); PE(20:4(8Z,11Z,14Z,17Z)/22:4(7Z,10Z,13Z,16Z)); PE(20:4(8Z,11Z,14Z,17Z)/22:5(4Z,7Z,10Z,13Z,16Z)); PE(20:4(8Z,11Z,14Z,17Z)/22:5(7Z,10Z,13Z,16Z,19Z)); PE(20:4(8Z,11Z,14Z,17Z)/22:6(4Z,7Z,10Z,13Z,16Z,19Z)); PE(20:4(8Z,11Z,14Z,17Z)/24:0); PE(20:4(8Z,11Z,14Z,17Z)/24:1(15Z)); PE(20:4(8Z,11Z,14Z,17Z)/P-16:0); PE(20:4(8Z,11Z,14Z,17Z)/P-18:0); PE(20:4(8Z,11Z,14Z,17Z)/P-18:1(11Z)); PE(20:4(8Z,11Z,14Z,17Z)/P-18:1(9Z)); PE(20:5(5Z,8Z,11Z,14Z,17Z)/14:0); PE(20:5(5Z,8Z,11Z,14Z,17Z)/14:1(9Z)); PE(20:5(5Z,8Z,11Z,14Z,17Z)/15:0); PE(20:5(5Z,8Z,11Z,14Z,17Z)/16:0); PE(20:5(5Z,8Z,11Z,14Z,17Z)/16:1(9Z)); PE(20:5(5Z,8Z,11Z,14Z,17Z)/18:0); PE(20:5(5Z,8Z,11Z,14Z,17Z)/18:1(11Z)); PE(20:5(5Z,8Z,11Z,14Z,17Z)/18:1(9Z)); PE(20:5(5Z,8Z,11Z,14Z,17Z)/18:2(9Z,12Z)); PE(20:5(5Z,8Z,11Z,14Z,17Z)/18:3(6Z,9Z,12Z)); PE(20:5(5Z,8Z,11Z,14Z,17Z)/18:3(9Z,12Z,15Z)); PE(20:5(5Z,8Z,11Z,14Z,17Z)/18:4(6Z,9Z,12Z,15Z)); PE(20:5(5Z,8Z,11Z,14Z,17Z)/20:0); PE(20:5(5Z,8Z,11Z,14Z,17Z)/20:1(11Z)); PE(20:5(5Z,8Z,11Z,14Z,17Z)/20:2(11Z,14Z)); PE(20:5(5Z,8Z,11Z,14Z,17Z)/20:3(5Z,8Z,11Z)); PE(20:5(5Z,8Z,11Z,14Z,17Z)/20:3(8Z,11Z,14Z)); PE(20:5(5Z,8Z,11Z,14Z,17Z)/20:4(5Z,8Z,11Z,14Z)); PE(20:5(5Z,8Z,11Z,14Z,17Z)/20:4(8Z,11Z,14Z,17Z)); PE(20:5(5Z,8Z,11Z,14Z,17Z)/20:5(5Z,8Z,11Z,14Z,17Z)); PE(20:5(5Z,8Z,11Z,14Z,17Z)/22:0); PE(20:5(5Z,8Z,11Z,14Z,17Z)/22:1(13Z)); PE(20:5(5Z,8Z,11Z,14Z,17Z)/22:2(13Z,16Z)); PE(20:5(5Z,8Z,11Z,14Z,17Z)/22:4(7Z,10Z,13Z,16Z)); PE(20:5(5Z,8Z,11Z,14Z,17Z)/22:5(4Z,7Z,10Z,13Z,16Z)); PE(20:5(5Z,8Z,11Z,14Z,17Z)/22:5(7Z,10Z,13Z,16Z,19Z)); PE(20:5(5Z,8Z,11Z,14Z,17Z)/22:6(4Z,7Z,10Z,13Z,16Z,19Z)); PE(20:5(5Z,8Z,11Z,14Z,17Z)/24:0); PE(20:5(5Z,8Z,11Z,14Z,17Z)/24:1(15Z)); PE(20:5(5Z,8Z,11Z,14Z,17Z)/P-16:0); PE(20:5(5Z,8Z,11Z,14Z,17Z)/P-18:0); PE(20:5(5Z,8Z,11Z,14Z,17Z)/P-18:1(11Z)); PE(20:5(5Z,8Z,11Z,14Z,17Z)/P-18:1(9Z)); PE(22:0/14:0); PE(22:0/14:1(9Z)); PE(22:0/15:0); PE(22:0/16:0); PE(22:0/16:1(9Z)); PE(22:0/18:0); PE(22:0/18:1(11Z)); PE(22:0/18:1(9Z)); PE(22:0/18:2(9Z,12Z)); PE(22:0/18:3(6Z,9Z,12Z)); PE(22:0/18:3(9Z,12Z,15Z)); PE(22:0/18:4(6Z,9Z,12Z,15Z)); PE(22:0/20:0); PE(22:0/20:1(11Z)); PE(22:0/20:2(11Z,14Z)); PE(22:0/20:3(5Z,8Z,11Z)); PE(22:0/20:3(8Z,11Z,14Z)); PE(22:0/20:4(5Z,8Z,11Z,14Z)); PE(22:0/20:4(8Z,11Z,14Z,17Z)); PE(22:0/20:5(5Z,8Z,11Z,14Z,17Z)); PE(22:0/22:0); PE(22:0/22:1(13Z)); PE(22:0/22:2(13Z,16Z)); PE(22:0/22:4(7Z,10Z,13Z,16Z)); PE(22:0/22:5(4Z,7Z,10Z,13Z,16Z)); PE(22:0/22:5(7Z,10Z,13Z,16Z,19Z)); PE(22:0/22:6(4Z,7Z,10Z,13Z,16Z,19Z)); PE(22:0/24:0); PE(22:0/24:1(15Z)); PE(22:0/P-16:0); PE(22:0/P-18:0); PE(22:0/P-18:1(11Z)); PE(22:0/P-18:1(9Z)); PE(22:1(13Z)/14:0); PE(22:1(13Z)/14:1(9Z)); PE(22:1(13Z)/15:0); PE(22:1(13Z)/16:0); PE(22:1(13Z)/16:1(9Z)); PE(22:1(13Z)/18:0); PE(22:1(13Z)/18:1(11Z)); PE(22:1(13Z)/18:1(9Z)); PE(22:1(13Z)/18:2(9Z,12Z)); PE(22:1(13Z)/18:3(6Z,9Z,12Z)); PE(22:1(13Z)/18:3(9Z,12Z,15Z)); PE(22:1(13Z)/18:4(6Z,9Z,12Z,15Z)); PE(22:1(13Z)/20:0); PE(22:1(13Z)/20:1(11Z)); PE(22:1(13Z)/20:2(11Z,14Z)); PE(22:1(13Z)/20:3(5Z,8Z,11Z)); PE(22:1(13Z)/20:3(8Z,11Z,14Z)); PE(22:1(13Z)/20:4(5Z,8Z,11Z,14Z)); PE(22:1(13Z)/20:4(8Z,11Z,14Z,17Z)); PE(22:1(13Z)/20:5(5Z,8Z,11Z,14Z,17Z)); PE(22:1(13Z)/22:0); PE(22:1(13Z)/22:1(13Z)); PE(22:1(13Z)/22:2(13Z,16Z)); PE(22:1(13Z)/22:4(7Z,10Z,13Z,16Z)); PE(22:1(13Z)/22:5(4Z,7Z,10Z,13Z,16Z)); PE(22:1(13Z)/22:5(7Z,10Z,13Z,16Z,19Z)); PE(22:1(13Z)/22:6(4Z,7Z,10Z,13Z,16Z,19Z)); PE(22:1(13Z)/24:0); PE(22:1(13Z)/24:1(15Z)); PE(22:1(13Z)/P-16:0); PE(22:1(13Z)/P-18:0); PE(22:1(13Z)/P-18:1(11Z)); PE(22:1(13Z)/P-18:1(9Z)); PE(22:2(13Z,16Z)/14:0); PE(22:2(13Z,16Z)/14:1(9Z)); PE(22:2(13Z,16Z)/15:0); PE(22:2(13Z,16Z)/16:0); PE(22:2(13Z,16Z)/16:1(9Z)); PE(22:2(13Z,16Z)/18:0); PE(22:2(13Z,16Z)/18:1(11Z)); PE(22:2(13Z,16Z)/18:1(9Z)); PE(22:2(13Z,16Z)/18:2(9Z,12Z)); PE(22:2(13Z,16Z)/18:3(6Z,9Z,12Z)); PE(22:2(13Z,16Z)/18:3(9Z,12Z,15Z)); PE(22:2(13Z,16Z)/18:4(6Z,9Z,12Z,15Z)); PE(22:2(13Z,16Z)/20:0); PE(22:2(13Z,16Z)/20:1(11Z)); PE(22:2(13Z,16Z)/20:2(11Z,14Z)); PE(22:2(13Z,16Z)/20:3(5Z,8Z,11Z)); PE(22:2(13Z,16Z)/20:3(8Z,11Z,14Z)); PE(22:2(13Z,16Z)/20:4(5Z,8Z,11Z,14Z)); PE(22:2(13Z,16Z)/20:4(8Z,11Z,14Z,17Z)); PE(22:2(13Z,16Z)/20:5(5Z,8Z,11Z,14Z,17Z)); PE(22:2(13Z,16Z)/22:0); PE(22:2(13Z,16Z)/22:1(13Z)); PE(22:2(13Z,16Z)/22:2(13Z,16Z)); PE(22:2(13Z,16Z)/22:4(7Z,10Z,13Z,16Z)); PE(22:2(13Z,16Z)/22:5(4Z,7Z,10Z,13Z,16Z)); PE(22:2(13Z,16Z)/22:5(7Z,10Z,13Z,16Z,19Z)); PE(22:2(13Z,16Z)/22:6(4Z,7Z,10Z,13Z,16Z,19Z)); PE(22:2(13Z,16Z)/24:0); PE(22:2(13Z,16Z)/24:1(15Z)); PE(22:2(13Z,16Z)/P-16:0); PE(22:2(13Z,16Z)/P-18:0); PE(22:2(13Z,16Z)/P-18:1(11Z)); PE(22:2(13Z,16Z)/P-18:1(9Z)); PE(22:4(7Z,10Z,13Z,16Z)/14:0); PE(22:4(7Z,10Z,13Z,16Z)/14:1(9Z)); PE(22:4(7Z,10Z,13Z,16Z)/15:0); PE(22:4(7Z,10Z,13Z,16Z)/16:0); PE(22:4(7Z,10Z,13Z,16Z)/16:1(9Z)); PE(22:4(7Z,10Z,13Z,16Z)/18:0); PE(22:4(7Z,10Z,13Z,16Z)/18:1(11Z)); PE(22:4(7Z,10Z,13Z,16Z)/18:1(9Z)); PE(22:4(7Z,10Z,13Z,16Z)/18:2(9Z,12Z)); PE(22:4(7Z,10Z,13Z,16Z)/18:3(6Z,9Z,12Z)); PE(22:4(7Z,10Z,13Z,16Z)/18:3(9Z,12Z,15Z)); PE(22:4(7Z,10Z,13Z,16Z)/18:4(6Z,9Z,12Z,15Z)); PE(22:4(7Z,10Z,13Z,16Z)/20:0); PE(22:4(7Z,10Z,13Z,16Z)/20:1(11Z)); PE(22:4(7Z,10Z,13Z,16Z)/20:2(11Z,14Z)); PE(22:4(7Z,10Z,13Z,16Z)/20:3(5Z,8Z,11Z)); PE(22:4(7Z,10Z,13Z,16Z)/20:4(5Z,8Z,11Z,14Z)); PE(22:4(7Z,10Z,13Z,16Z)/20:4(8Z,11Z,14Z,17Z)); PE(22:4(7Z,10Z,13Z,16Z)/20:5(5Z,8Z,11Z,14Z,17Z)); PE(22:4(7Z,10Z,13Z,16Z)/22:0); PE(22:4(7Z,10Z,13Z,16Z)/22:1(13Z)); PE(22:4(7Z,10Z,13Z,16Z)/22:2(13Z,16Z)); PE(22:4(7Z,10Z,13Z,16Z)/22:4(7Z,10Z,13Z,16Z)); PE(22:4(7Z,10Z,13Z,16Z)/22:5(4Z,7Z,10Z,13Z,16Z)); PE(22:4(7Z,10Z,13Z,16Z)/22:5(7Z,10Z,13Z,16Z,19Z)); PE(22:4(7Z,10Z,13Z,16Z)/22:6(4Z,7Z,10Z,13Z,16Z,19Z)); PE(22:4(7Z,10Z,13Z,16Z)/24:0); PE(22:4(7Z,10Z,13Z,16Z)/24:1(15Z)); PE(22:4(7Z,10Z,13Z,16Z)/20:3(8Z,11Z,14Z)); PE(22:4(7Z,10Z,13Z,16Z)/P-16:0); PE(22:4(7Z,10Z,13Z,16Z)/P-18:0); PE(22:4(7Z,10Z,13Z,16Z)/P-18:1(11Z)); PE(22:4(7Z,10Z,13Z,16Z)/P-18:1(9Z)); PE(22:5(4Z,7Z,10Z,13Z,16Z)/14:0); PE(22:5(4Z,7Z,10Z,13Z,16Z)/14:1(9Z)); PE(22:5(4Z,7Z,10Z,13Z,16Z)/15:0); PE(22:5(4Z,7Z,10Z,13Z,16Z)/16:0); PE(22:5(4Z,7Z,10Z,13Z,16Z)/16:1(9Z)); PE(22:5(4Z,7Z,10Z,13Z,16Z)/18:0); PE(22:5(4Z,7Z,10Z,13Z,16Z)/18:1(11Z)); PE(22:5(4Z,7Z,10Z,13Z,16Z)/18:1(9Z)); PE(22:5(4Z,7Z,10Z,13Z,16Z)/18:2(9Z,12Z)); PE(22:5(4Z,7Z,10Z,13Z,16Z)/18:3(6Z,9Z,12Z)); PE(22:5(4Z,7Z,10Z,13Z,16Z)/18:3(9Z,12Z,15Z)); PE(22:5(4Z,7Z,10Z,13Z,16Z)/18:4(6Z,9Z,12Z,15Z)); PE(22:5(4Z,7Z,10Z,13Z,16Z)/20:0); PE(22:5(4Z,7Z,10Z,13Z,16Z)/20:1(11Z)); PE(22:5(4Z,7Z,10Z,13Z,16Z)/20:2(11Z,14Z)); PE(22:5(4Z,7Z,10Z,13Z,16Z)/20:3(5Z,8Z,11Z)); PE(22:5(4Z,7Z,10Z,13Z,16Z)/20:3(8Z,11Z,14Z)); PE(22:5(4Z,7Z,10Z,13Z,16Z)/20:4(5Z,8Z,11Z,14Z)); PE(22:5(4Z,7Z,10Z,13Z,16Z)/20:4(8Z,11Z,14Z,17Z)); PE(22:5(4Z,7Z,10Z,13Z,16Z)/20:5(5Z,8Z,11Z,14Z,17Z)); PE(22:5(4Z,7Z,10Z,13Z,16Z)/22:0); PE(22:5(4Z,7Z,10Z,13Z,16Z)/22:1(13Z)); PE(22:5(4Z,7Z,10Z,13Z,16Z)/22:2(13Z,16Z)); PE(22:5(4Z,7Z,10Z,13Z,16Z)/22:4(7Z,10Z,13Z,16Z)); PE(22:5(4Z,7Z,10Z,13Z,16Z)/22:5(4Z,7Z,10Z,13Z,16Z)); PE(22:5(4Z,7Z,10Z,13Z,16Z)/22:5(7Z,10Z,13Z,16Z,19Z)); PE(22:5(4Z,7Z,10Z,13Z,16Z)/22:6(4Z,7Z,10Z,13Z,16Z,19Z)); PE(22:5(4Z,7Z,10Z,13Z,16Z)/24:0); PE(22:5(4Z,7Z,10Z,13Z,16Z)/24:1(15Z)); PE(22:5(4Z,7Z,10Z,13Z,16Z)/P-16:0); PE(22:5(4Z,7Z,10Z,13Z,16Z)/P-18:0); PE(22:5(4Z,7Z,10Z,13Z,16Z)/P-18:1(11Z)); PE(22:5(4Z,7Z,10Z,13Z,16Z)/P-18:1(9Z)); PE(22:5(7Z,10Z,13Z,16Z,19Z)/14:0); PE(22:5(7Z,10Z,13Z,16Z,19Z)/14:1(9Z)); PE(22:5(7Z,10Z,13Z,16Z,19Z)/15:0); PE(22:5(7Z,10Z,13Z,16Z,19Z)/16:0); PE(22:5(7Z,10Z,13Z,16Z,19Z)/16:1(9Z)); PE(22:5(7Z,10Z,13Z,16Z,19Z)/18:0); PE(22:5(7Z,10Z,13Z,16Z,19Z)/18:1(11Z)); PE(22:5(7Z,10Z,13Z,16Z,19Z)/18:1(9Z)); PE(22:5(7Z,10Z,13Z,16Z,19Z)/18:2(9Z,12Z)); PE(22:5(7Z,10Z,13Z,16Z,19Z)/18:3(6Z,9Z,12Z)); PE(22:5(7Z,10Z,13Z,16Z,19Z)/18:3(9Z,12Z,15Z)); PE(22:5(7Z,10Z,13Z,16Z,19Z)/18:4(6Z,9Z,12Z,15Z)); PE(22:5(7Z,10Z,13Z,16Z,19Z)/20:0); PE(22:5(7Z,10Z,13Z,16Z,19Z)/20:1(11Z)); PE(22:5(7Z,10Z,13Z,16Z,19Z)/20:2(11Z,14Z)); PE(22:5(7Z,10Z,13Z,16Z,19Z)/20:3(5Z,8Z,11Z)); PE(22:5(7Z,10Z,13Z,16Z,19Z)/20:3(8Z,11Z,14Z)); PE(22:5(7Z,10Z,13Z,16Z,19Z)/20:4(5Z,8Z,11Z,14Z)); PE(22:5(7Z,10Z,13Z,16Z,19Z)/20:4(8Z,11Z,14Z,17Z)); PE(22:5(7Z,10Z,13Z,16Z,19Z)/20:5(5Z,8Z,11Z,14Z,17Z)); PE(22:5(7Z,10Z,13Z,16Z,19Z)/22:0); PE(22:5(7Z,10Z,13Z,16Z,19Z)/22:1(13Z)); PE(22:5(7Z,10Z,13Z,16Z,19Z)/22:2(13Z,16Z)); PE(22:5(7Z,10Z,13Z,16Z,19Z)/22:4(7Z,10Z,13Z,16Z)); PE(22:5(7Z,10Z,13Z,16Z,19Z)/22:5(4Z,7Z,10Z,13Z,16Z)); PE(22:5(7Z,10Z,13Z,16Z,19Z)/22:5(7Z,10Z,13Z,16Z,19Z)); PE(22:5(7Z,10Z,13Z,16Z,19Z)/22:6(4Z,7Z,10Z,13Z,16Z,19Z)); PE(22:5(7Z,10Z,13Z,16Z,19Z)/24:0); PE(22:5(7Z,10Z,13Z,16Z,19Z)/24:1(15Z)); PE(22:5(7Z,10Z,13Z,16Z,19Z)/P-16:0); PE(22:5(7Z,10Z,13Z,16Z,19Z)/P-18:0); PE(22:5(7Z,10Z,13Z,16Z,19Z)/P-18:1(11Z)); PE(22:5(7Z,10Z,13Z,16Z,19Z)/P-18:1(9Z)); PE(22:6(4Z,7Z,10Z,13Z,16Z,19Z)/14:0); PE(22:6(4Z,7Z,10Z,13Z,16Z,19Z)/14:1(9Z)); PE(22:6(4Z,7Z,10Z,13Z,16Z,19Z)/15:0); PE(22:6(4Z,7Z,10Z,13Z,16Z,19Z)/16:0); PE(22:6(4Z,7Z,10Z,13Z,16Z,19Z)/16:1(9Z)); PE(22:6(4Z,7Z,10Z,13Z,16Z,19Z)/18:0); PE(22:6(4Z,7Z,10Z,13Z,16Z,19Z)/18:1(11Z)); PE(22:6(4Z,7Z,10Z,13Z,16Z,19Z)/18:1(9Z)); PE(22:6(4Z,7Z,10Z,13Z,16Z,19Z)/18:2(9Z,12Z)); PE(22:6(4Z,7Z,10Z,13Z,16Z,19Z)/18:3(6Z,9Z,12Z)); PE(22:6(4Z,7Z,10Z,13Z,16Z,19Z)/18:3(9Z,12Z,15Z)); PE(22:6(4Z,7Z,10Z,13Z,16Z,19Z)/18:4(6Z,9Z,12Z,15Z)); PE(22:6(4Z,7Z,10Z,13Z,16Z,19Z)/20:0); PE(22:6(4Z,7Z,10Z,13Z,16Z,19Z)/20:1(11Z)); PE(22:6(4Z,7Z,10Z,13Z,16Z,19Z)/20:2(11Z,14Z)); PE(22:6(4Z,7Z,10Z,13Z,16Z,19Z)/20:3(5Z,8Z,11Z)); PE(22:6(4Z,7Z,10Z,13Z,16Z,19Z)/20:3(8Z,11Z,14Z)); PE(22:6(4Z,7Z,10Z,13Z,16Z,19Z)/20:4(5Z,8Z,11Z,14Z)); PE(22:6(4Z,7Z,10Z,13Z,16Z,19Z)/20:4(8Z,11Z,14Z,17Z)); PE(22:6(4Z,7Z,10Z,13Z,16Z,19Z)/20:5(5Z,8Z,11Z,14Z,17Z)); PE(22:6(4Z,7Z,10Z,13Z,16Z,19Z)/22:0); PE(22:6(4Z,7Z,10Z,13Z,16Z,19Z)/22:1(13Z)); PE(22:6(4Z,7Z,10Z,13Z,16Z,19Z)/22:2(13Z,16Z)); PE(22:6(4Z,7Z,10Z,13Z,16Z,19Z)/22:4(7Z,10Z,13Z,16Z)); PE(22:6(4Z,7Z,10Z,13Z,16Z,19Z)/22:5(4Z,7Z,10Z,13Z,16Z)); PE(22:6(4Z,7Z,10Z,13Z,16Z,19Z)/22:5(7Z,10Z,13Z,16Z,19Z)); PE(22:6(4Z,7Z,10Z,13Z,16Z,19Z)/22:6(4Z,7Z,10Z,13Z,16Z,19Z)); PE(22:6(4Z,7Z,10Z,13Z,16Z,19Z)/24:0); PE(22:6(4Z,7Z,10Z,13Z,16Z,19Z)/24:1(15Z)); PE(22:6(4Z,7Z,10Z,13Z,16Z,19Z)/P-16:0); PE(22:6(4Z,7Z,10Z,13Z,16Z,19Z)/P-18:0); PE(22:6(4Z,7Z,10Z,13Z,16Z,19Z)/P-18:1(11Z)); PE(22:6(4Z,7Z,10Z,13Z,16Z,19Z)/P-18:1(9Z)); PE(24:0/14:0); PE(24:0/14:1(9Z)); PE(24:0/15:0); PE(24:0/16:0); PE(24:0/16:1(9Z)); PE(24:0/18:0); PE(24:0/18:1(11Z)); PE(24:0/18:1(9Z)); PE(24:0/18:2(9Z,12Z)); PE(24:0/18:3(6Z,9Z,12Z)); PE(24:0/18:3(9Z,12Z,15Z)); PE(24:0/18:4(6Z,9Z,12Z,15Z)); PE(24:0/20:0); PE(24:0/20:1(11Z)); PE(24:0/20:2(11Z,14Z))

Protein: Phospholipid scramblase 3 (gene PLSCR3, UniProt Q9NRY6, HMDBP07295, locus 17p13.1); also called Ca(2+)-dependent phospholipid scramblase 3, PL scramblase 3 (part 3 of 12)